A KEGG organism pathway
Organism: Alteromonas mediterranea DE1 (Prokaryotes > Bacteria > other Gammaproteobacteria > Alteromonas)
Projected from a reference pathway through KEGG orthologs, so not all of it need apply to this organism.

Reactions:
- Palmitoyl-CoA => Hexadecanoic acid. Palmitoyl-CoA + H2O <=> CoA + Hexadecanoic acid (R01274, EC 3.1.2.2, 3.1.2.20, 3.1.2.-). Catalysed by acyl-CoA thioesterase I: amad1_07280; acyl-CoA thioesterase II: amad1_10665.
- Stearoyl-CoA => Oleoyl-CoA. Stearoyl-CoA + 2 Ferrocytochrome b5 + Oxygen + 2 H+ <=> Oleoyl-CoA + 2 Ferricytochrome b5 + 2 H2O (R02222, EC 1.14.19.1). Catalysed by stearoyl-CoA desaturase (Delta-9 desaturase): amad1_16945.
- Links Stearoyl-CoA and Oleoyl-CoA. Stearoyl-CoA + NADPH + H+ + Oxygen <=> Oleoyl-CoA + NADP+ + 2 H2O (R12048, EC 1.14.19.-). Catalysed by NADPH-dependent stearoyl-CoA 9-desaturase: amad1_06310; stearoyl-CoA 9-desaturase NADPH oxidoreductase: amad1_06315.
- Palmitoyl-CoA => Palmitoleoyl-CoA. Palmitoyl-CoA + 2 Ferrocytochrome b5 + Oxygen + 2 H+ <=> Palmitoleoyl-CoA + 2 Ferricytochrome b5 + 2 H2O (R12173, EC 1.14.19.1). Catalysed by stearoyl-CoA desaturase (Delta-9 desaturase): amad1_16945.

Name of this pathway: Biosynthesis of unsaturated fatty acids - Alteromonas mediterranea DE1
KEGG pathway amaa01040
Class: Metabolism > Lipid metabolism
